PEP-dependent transporter in an organism or community that the file does not name
Subsystem of SRR9274690.asm1 (Gibbons-Lab/2021_microbiome_course_data), a genome-scale metabolic model of an organism or community that the file does not name. It holds 3 reactions and 2 genes.
The model file names no subsystems; reactions are grouped by the subsystem or pathway that their identifiers have in BiGG, VMH, KEGG or MetaCyc, so a group may be only a fragment of its pathway.

1. FUCpts
   L-fuculose [extracellular space] + Phosphoenolpyruvate [cytosol] => L-Fuculose 1-phosphate [cytosol] + Pyruvate [cytosol]

2. GLCADpts
   Alpha D-glucose [extracellular space] + Phosphoenolpyruvate [cytosol] => Alpha-D-glucose 6 phosphate [cytosol] + Pyruvate [cytosol]
   Genes: k141_71_15

3. D-sorbitol transport via PEP:Pyr PTS (SBTpts)
   Phosphoenolpyruvate [cytosol] + D-Sorbitol [extracellular space] => Pyruvate [cytosol] + D-Sorbitol 6-phosphate [cytosol]
   Genes: k141_40_62
   MetaNetX MNXR104290

Genes: k141_71_15, k141_40_62